AGORA2 Salmonella enterica subsp enterica serovar Agona str 68 U 05: Sulfur metabolism
Organism: Salmonella enterica subsp enterica serovar Agona str 68 U 05
12 reactions and 20 genes.

1. S-Alkyl-L-cysteine S-oxide alkyl-sulfenate-lyase (ACOASL)
   S-Alkyl-L-cysteine S-oxide <-> 2-aminoacrylic acid + Alkyl sulfenate  (cytosol)
   Genes: WP_000130270.1 or SA68_RS08610

2. thiol-containing-reductant:hydroperoxide oxidoreductase (H2O2OR)
   2 Aryl thiol + Hydroperoxide <-> H2O + alcohol + Oxidized thiol-containing reductant (R-S-S-R)  (cytosol)
   Genes: WP_001068686.1 or WP_000152297.1

3. 2-mercaptoethanesulfonate,acetoacetate:NADP+ oxidoreductase (MESAAOR)
   Acetoacetate + Coenzyme M + NADP+ <-> CO2 + NADPH + 2-(2-Oxopropylthio)ethanesulfonate  (cytosol)
   Genes: WP_000537407.1

4. S-Methyl-3-phospho-1-thio-D-glycerate phosphohydrolase (MPTGPH)
   H2O + S-Methyl-3-phospho-1-thio-D-glycerate <-> H+ + S-Methyl-1-thio-D-glycerate + phosphate  (cytosol)
   Genes: WP_000359652.1 or SA68_RS28090

5. Sulfoacetaldehyde acetyltransferase (SACALDACT), EC 2.3.3.15
   phosphate + Sulfoacetaldehyde -> Acetyl phosphate + H+ + Sulfite  (cytosol)
   Genes: SA68_RS10080 or WP_000132749.1

6. sulfite reductase (NADPH2) (SULRi), EC 1.8.1.2
   5 H+ + 3 NADPH + Sulfite -> 3 H2O + Hydrogen sulfide + 3 NADP+  (cytosol)
   Genes: 1265620.3.132_14.peg or 1265620.3.133_15.peg

7. Thiosulfate thiol sulfurtransferase (TSULST)
   2 Reduced glutathione + thiosulfate(2-) <-> Oxidized glutathione + Hydrogen sulfide + Sulfite  (cytosol)
   Genes: WP_000143862.1
   MetaNetX MNXR84885

8. Thiosulfate Sulfurtransferase (THSFST), EC 2.8.1.1
   hydrogen cyanide + thiosulfate(2-) <-> H+ + Sulfite + thiocyanate  (cytosol)
   Genes: SA68_RS12820
   MetaNetX MNXR68599

9. Sulfate adenyltransferase (SADT2), EC 2.7.7.4
   ATP + GTP + H2O + sulfate -> 5-adenylyl sulfate(2-) + GDP + phosphate + Diphosphate  (cytosol)
   Genes: SA68_RS07480 and (SA68_RS07485 or WP_000372384.1)
   MetaNetX MNXR69878

10. 3-Phosphoadenylylsulfate:triglucosyl-1-O-alkyl-2-O-acylglycerol 6-sulfotransferase (TGAAGST)
   alpha-D-Glucosyl-1,6-alpha-D-glucosyl-1,6-alpha-D-glucosyl-1,3-1-O- alkyl-2-O-acylglycerol + Phosphoadenosine phosphosulfate <-> 6-Sulfo-alpha-D-glucosyl-1,6-alpha-D-glucosyl-1,6-alpha-D-glucosyl- 1,3-1-O-alkyl-2-O-acylglycerol + H+ + adenosine 3,5-bismonophosphate(4-)  (cytosol)
   Genes: WP_000460265.1 or WP_000899638.1

11. AMP,sulfite:thioredoxin-disulfide oxidoreductase(adenosine-5-phosphosulfate-forming) (PAAMOR), EC 1.8.4.10
   H2O + Phosphoadenosine phosphosulfate + Reduced thioredoxin -> AMP + 2 H+ + phosphate + Sulfite + Oxidized thioredoxin  (cytosol)
   Genes: unknown gene and SA68_RS07545
   MetaNetX MNXR81713

12. Thioredoxin reductase (EC 1.8.1.9) (TRDRr)
   H+ + NADPH + Oxidized thioredoxin <-> NADP+ + Reduced thioredoxin  (cytosol)
   Genes: SA68_RS26675
   MetaNetX MNXR84310